Acylglycerides metabolism in Homo sapiens
Subsystem of blankName (QuantitativeBiology/ai-hackathon-humangem), a genome-scale metabolic model of Homo sapiens. It holds 21 reactions and 38 genes.

1. MAR00001, EC 3.1.1.34, 3.1.1.23
   chylomicron => chylomicron remnant + 77243 TAG-chylomicron pool  (extracellular)
   Genes: MGLL or ABHD12 or SDC1 or ABHD6 or LPL or GPIHBP1
   Evidence: PMID 3942763, 1279089, 5057882, 8728311, 16200213

2. triacylglycerol acylhydrolase (MAR00002), EC 3.1.1.34
   H2O + TAG-chylomicron pool => 1,2-diacylglycerol-chylomicron pool + fatty acid-chylomicron pool  (extracellular)
   Genes: LPL

3. 1,2-diacyl-sn-glycerol acylhydrolase (MAR00003), EC 3.1.1.3
   1,2-diacylglycerol-chylomicron pool + H2O => 1-acylglycerol-chylomicron pool + fatty acid-chylomicron pool  (extracellular)
   Genes: PNPLA4 or LIPE or PNPLA3 or LIPG or AADAC or DAGLA or DAGLB or LIPC or CEL or PNLIP or PNPLA2 or LIPF or PNLIPRP1 or PNLIPRP3 or PNLIPRP2
   Evidence: PMID 11040182, 1379598, 11812220, 15224187

4. 1-acylglycerol acylhydrolase (MAR00005), EC 3.1.1.23
   1-acylglycerol-chylomicron pool + H2O => glycerol + fatty acid-chylomicron pool  (cytosol)
   Genes: MGLL or ABHD12 or ABHD6
   Evidence: PMID 2318975, 15272052, 8526865, 889853, 9341166

5. sn-Glycerol-3-phosphate:(acceptor) 2-oxidoreductase (MAR00449), EC 1.1.5.3
   FAD + sn-glycerol-3-phosphate => DHAP + FADH2  (mitochondria)
   Genes: GPD2
   Evidence: PMID 11955283, 2115809, 2923620, 3338458, 340460, 8401296, 8549872, 8579375, 9171333, 9244403, 9559543, 7821823, 8687421, 8163052

6. 1,2-diacyl-sn-glycerol acylhydrolase (MAR00668), EC 3.1.1.3
   1,2-diacylglycerol-LD-PI pool + H2O => 1-acylglycerol-LD-PI pool + H+ + fatty acid pool  (cytosol)
   Genes: PNPLA4 or LIPE or PNPLA3 or LIPG or AADAC or DAGLA or DAGLB or LIPC or CEL or PNLIP or PNPLA2 or LIPF or PNLIPRP1 or PNLIPRP3 or PNLIPRP2
   Evidence: PMID 11812220, 15224187

7. 1-acylglycerol acylhydrolase (MAR00683), EC 3.1.1.23
   1-acylglycerol-LD-PI pool + H2O => glycerol + H+ + fatty acid pool  (cytosol)
   Genes: MGLL or ABHD12 or ABHD6
   Evidence: PMID 15272052, 8526865, 889853, 9341166

8. 1,2-diacyl-sn-glycerol acylhydrolase (MAR00669), EC 3.1.1.3
   1,2-diacylglycerol-LD-PC pool + H2O => 1-acylglycerol-LD-PC pool + H+ + fatty acid pool  (cytosol)
   Genes: PNPLA4 or LIPE or PNPLA3 or LIPG or AADAC or DAGLA or DAGLB or LIPC or CEL or PNLIP or PNPLA2 or LIPF or PNLIPRP1 or PNLIPRP3 or PNLIPRP2
   Evidence: PMID 11812220, 15224187

9. 1-acylglycerol acylhydrolase (MAR00680), EC 3.1.1.23
   1-acylglycerol-LD-PC pool + H2O => glycerol + H+ + fatty acid pool  (cytosol)
   Genes: MGLL or ABHD12 or ABHD6
   Evidence: PMID 15272052, 8526865, 889853, 9341166

10. 1,2-diacyl-sn-glycerol acylhydrolase (MAR00670), EC 3.1.1.3
   1,2-diacylglycerol-LD-PE pool + H2O => 1-acylglycerol-LD-PE pool + H+ + fatty acid pool  (cytosol)
   Genes: PNPLA4 or LIPE or PNPLA3 or LIPG or AADAC or DAGLA or DAGLB or LIPC or CEL or PNLIP or PNPLA2 or LIPF or PNLIPRP1 or PNLIPRP3 or PNLIPRP2
   Evidence: PMID 11812220, 15224187

11. 1-acylglycerol acylhydrolase (MAR00681), EC 3.1.1.23
   1-acylglycerol-LD-PE pool + H2O => glycerol + H+ + fatty acid pool  (cytosol)
   Genes: MGLL or ABHD12 or ABHD6
   Evidence: PMID 15272052, 8526865, 889853, 9341166

12. 1,2-diacyl-sn-glycerol acylhydrolase (MAR00671), EC 3.1.1.3
   1,2-diacylglycerol-LD-PS pool + H2O => 1-acylglycerol-LD-PS pool + H+ + fatty acid pool  (cytosol)
   Genes: PNPLA4 or LIPE or PNPLA3 or LIPG or AADAC or DAGLA or DAGLB or LIPC or CEL or PNLIP or PNPLA2 or LIPF or PNLIPRP1 or PNLIPRP3 or PNLIPRP2
   Evidence: PMID 11812220, 15224187

13. 1-acylglycerol acylhydrolase (MAR00682), EC 3.1.1.23
   1-acylglycerol-LD-PS pool + H2O => glycerol + H+ + fatty acid pool  (cytosol)
   Genes: MGLL or ABHD12 or ABHD6
   Evidence: PMID 15272052, 8526865, 889853, 9341166

14. 1,2-diacyl-sn-glycerol acylhydrolase (MAR00672), EC 3.1.1.3
   1,2-diacylglycerol-LD-SM pool + H2O => 1-acylglycerol-LD-SM pool + H+ + fatty acid pool  (cytosol)
   Genes: PNPLA4 or LIPE or PNPLA3 or LIPG or AADAC or DAGLA or DAGLB or LIPC or CEL or PNLIP or PNPLA2 or LIPF or PNLIPRP1 or PNLIPRP3 or PNLIPRP2
   Evidence: PMID 11812220, 15224187

15. 1-acylglycerol acylhydrolase (MAR00684), EC 3.1.1.23
   1-acylglycerol-LD-SM pool + H2O => glycerol + H+ + fatty acid pool  (cytosol)
   Genes: MGLL or ABHD12 or ABHD6
   Evidence: PMID 15272052, 8526865, 889853, 9341166

16. Acyl-CoA:glycerone-phosphate O-acyltransferase (MAR07588), EC 2.3.1.42
   DHAP + acyl-CoA pool => acylglycerone-phosphate + CoA  (cytosol)
   Genes: GNPAT

17. ATP:1,2-diacylglycerol 3-phosphotransferase (MAR00604), EC 2.7.1.107
   1,2-diacylglycerol-LD-TAG pool + ATP => ADP + H+ + phosphatidate-LD-TAG pool  (cytosol)
   Genes: DGKG or DGKA or DGKD or DGKH or DGKB or DGKQ or DGKZ or DGKE or DGKI or DGKK

18. acyl-CoA:1,2-diacyl-sn-glycerol O-acyltransferase (MAR00605), EC 2.3.1.20, 2.3.1.22
   1,2-diacylglycerol-LD-TAG pool + acyl-CoA pool => CoA + TAG-LD pool  (cytosol)
   Genes: DGAT2 or MOGAT3 or MOGAT1 or MOGAT2 or DGAT1
   Evidence: PMID 9789033

19. triacylglycerol acylhydrolase (MAR00665), EC 3.1.1.3
   H2O + TAG-LD pool => 1,2-diacylglycerol-LD-TAG pool + H+ + fatty acid pool  (cytosol)
   Genes: PNPLA4 or LIPE or PNPLA3 or LIPG or AADAC or DAGLA or DAGLB or LIPC or CEL or PNLIP or PNPLA2 or LIPF or PNLIPRP1 or PNLIPRP3 or PNLIPRP2
   Evidence: PMID 11812220, 15224187

20. 1,2-diacyl-sn-glycerol acylhydrolase (MAR00667), EC 3.1.1.3
   1,2-diacylglycerol-LD-TAG pool + H2O => 1-acylglycerol-LD-TG1 pool + H+ + fatty acid pool  (cytosol)
   Genes: PNPLA4 or LIPE or PNPLA3 or LIPG or AADAC or DAGLA or DAGLB or LIPC or CEL or PNLIP or PNPLA2 or LIPF or PNLIPRP1 or PNLIPRP3 or PNLIPRP2
   Evidence: PMID 11812220, 15224187

21. 1-acylglycerol acylhydrolase (MAR00679), EC 3.1.1.23
   1-acylglycerol-LD-TG1 pool + H2O => glycerol + H+ + fatty acid pool  (cytosol)
   Genes: MGLL or ABHD12 or ABHD6
   Evidence: PMID 15272052, 8526865, 889853, 9341166